Glycine, serine and threonine metabolism in an organism or community that the file does not name
Subsystem of Suppl1_candida_albicans_GSMM (mohammadmirhakkak/Calbicans_LRhamnosus_EpithelialCells_Interaction), a genome-scale metabolic model of an organism or community that the file does not name. It holds 5 reactions.
The model file names no subsystems; reactions are grouped by the subsystem or pathway that their identifiers have in BiGG, VMH, KEGG or MetaCyc, so a group may be only a fragment of its pathway.

1. L-Homoserine:NAD+ oxidoreductase
   NADH + L-aspartate-semialdehyde → NAD(+) + L-homoserine  (cytosol)

2. Glycine:2-oxoglutarate aminotransferase
   L-glutamate + glyoxylate → 2-oxoglutarate + glycine  (cytosol)

3. S-Adenosyl-L-methionine:glycine N-methyltransferase
   S-adenosyl-L-methionine + glycine ⇌ S-adenosyl-L-homocysteine + sarcosine  (cytosol)

4. p-Cumic alcohol:NADP+ oxidoreductase
   H2O + NADP(+) + betaine aldehyde → NADPH + glycine betaine  (cytosol)

5. choline dehydrogenase
   NADH + betaine aldehyde → NAD(+) + choline  (cytosol)